Valine, leucine, and isoleucine metabolism in Veillonella atypica KON
Subsystem of AGORA2 Veillonella atypica KON, a genome-scale metabolic model of Veillonella atypica KON, version 2.01. It holds 24 reactions and 23 genes.

1. (R)-2,3-Dihydroxy-3-methylpentanoate:NADP+ oxidoreductase (23DHMPO), EC 1.1.1.86
   (R)-2,3-Dihydroxy-3-methylpentanoate + NADP+ <-> (R)-3-Hydroxy-3-methyl-2-oxopentanoate + H+ + NADPH  (cytosol)
   Genes: (WP_005380378.1 or VAHSUH02_RS02350) or (VAHSUH02_RS02350 or WP_005380378.1)
   MetaNetX MNXR83171

2. (S)-2-Aceto-2-hydroxybutanoate isomerase (2AHBUTI), EC 1.1.1.86, 5.4.99.3
   (S)-2-Aceto-2-hydroxybutanoate <-> (R)-3-Hydroxy-3-methyl-2-oxopentanoate  (cytosol)
   Genes: (VAHSUH02_RS02350 or WP_005380378.1) or (WP_005380378.1 or VAHSUH02_RS02350)
   MetaNetX MNXR76597

3. (2S)-alpha-Leucine 2,3-aminomutase (ALAM)
   L-leucine <-> (3R)-beta-Leucine  (cytosol)
   Genes: VAHSUH02_RS00650 or WP_005382159.1

4. dihydroxy-acid dehydratase (2,3-dihydroxy-3-methylbutanoate) (DHAD1), EC 4.2.1.9
   (R)-2,3-Dihydroxy-3-methylbutanoate -> 3-methyl-2-oxobutanoate + H2O  (cytosol)
   Genes: ilvD or VAHSUH02_RS02325
   MetaNetX MNXR68691

5. 3-methyl-2-oxobutanoate synthase (3MOBS), EC 2.3.3.13, 4.1.3.12
   3-Carboxy-3-hydroxy-4-methylpentanoate + CoA + H+ <-> 3-methyl-2-oxobutanoate + Acetyl-CoA + H2O  (cytosol)
   Genes: VAHSUH02_RS02790 or O3598_RS08940
   MetaNetX MNXR3135

6. Valine Transaminase (VALTA), EC 2.6.1.42, 2.6.1.6
   2-Oxoglutarate + L-valine <-> 3-methyl-2-oxobutanoate + L-glutamate  (cytosol)
   Genes: WP_038148914.1 or VAHSUH02_RS04600
   KEGG R01214; MetaNetX MNXR96230

7. Isoleucine Transaminase (ILETA), EC 2.6.1.42
   2-Oxoglutarate + L-isoleucine <-> 3-methyl-2-oxopentanoate + L-glutamate  (cytosol)
   Genes: WP_038148914.1 or VAHSUH02_RS04600
   Rhea 24804; KEGG R02199; MetaNetX MNXR96228

8. 2-oxoisovalerate dehydrogenase (acylating; 3-methyl-2-oxopentanoate) (OIVD3), EC 1.2.1.25
   3-methyl-2-oxopentanoate + CoA + NAD+ -> 2-methylbutanoyl-CoA(4-) + CO2 + NADH  (cytosol)
   MetaNetX MNXR79602

9. Leucine Transaminase (LEUTA), EC 2.6.1.42, 2.6.1.6, 2.6.1.67
   2-Oxoglutarate + L-leucine <-> 4-methyl-2-oxopentanoate + L-glutamate  (cytosol)
   Genes: WP_038148914.1 or VAHSUH02_RS04600
   Rhea 18324; KEGG R01090; MetaNetX MNXR96229

10. 2-oxoisovalerate dehydrogenase (acylating; 4-methyl-2-oxopentaoate) (OIVD1r), EC 1.2.1.25
   4-methyl-2-oxopentanoate + CoA + NAD+ <-> CO2 + Isovaleryl-CoA + NADH  (cytosol)
   MetaNetX MNXR3955

11. Dihydroxy-acid dehydratase (2,3-dihydroxy-3-methylpentanoate) (DHAD2), EC 4.2.1.9
   (R)-2,3-Dihydroxy-3-methylpentanoate -> 3-methyl-2-oxopentanoate + H2O  (cytosol)
   Genes: VAHSUH02_RS02325 or ilvD
   MetaNetX MNXR79704

12. (2R,3S)-3-methylmalate:NAD+ oxidoreductase (IPMD2)
   D-erythro-3-Methylmalate + NAD+ -> 2-Oxobutanoate + CO2 + NADH  (cytosol)
   Genes: VAHSUH02_RS02805 or WP_005384303.1

13. (S)-2-Aceto-2-hydroxybutanoate pyruvate-lyase (carboxylating) (ACHBPL), EC 2.2.1.6
   2-Oxobutanoate + Hydroxy ethyl Thiamin diphosphate <-> (S)-2-Aceto-2-hydroxybutanoate + Thiamine diphosphate  (cytosol)
   Genes: (ilvN or WP_005382900.1 or VAHSUH02_RS02340 or VAHSUH02_RS08710) and (VAHSUH02_RS08715 or VAHSUH02_RS02335)
   MetaNetX MNXR79679

14. pyruvatethiamin diphosphate acetaldehydetransferase (ACLS_a), EC 2.2.1.6
   H+ + Pyruvate + Thiamine diphosphate -> CO2 + Hydroxy ethyl Thiamin diphosphate  (cytosol)
   Genes: (VAHSUH02_RS02335 or VAHSUH02_RS08715) and (VAHSUH02_RS02340 or VAHSUH02_RS08710 or ilvN or WP_005382900.1)
   MetaNetX MNXR73600

15. 2-Acetolactate pyruvate-lyase (carboxylating) (ACLS_b), EC 2.2.1.6
   (S)-2-Acetolactate + Thiamine diphosphate <-> Hydroxy ethyl Thiamin diphosphate + Pyruvate  (cytosol)
   Genes: (VAHSUH02_RS02340 or VAHSUH02_RS08710 or WP_005382900.1 or ilvN) and (VAHSUH02_RS08715 or VAHSUH02_RS02335)
   MetaNetX MNXR70454

16. 3-isopropylmalate dehydrogenase (EC 1.1.1.85) (IPMDr)
   3-Carboxy-2-hydroxy-4-methylpentanoate + NAD+ <-> 3-Carboxy-4-methyl-2-oxopentanoate + H+ + NADH  (cytosol)
   Genes: (WP_005384303.1 or VAHSUH02_RS02805) or (WP_005384303.1 or VAHSUH02_RS02805)
   MetaNetX MNXR3132

17. 2-Oxo-4-methyl-3-carboxypentanoate decarboxylation (OMCDC), EC 1.1.1.85
   3-Carboxy-4-methyl-2-oxopentanoate + H+ -> 4-methyl-2-oxopentanoate + CO2  (cytosol)
   Genes: WP_005384303.1 or VAHSUH02_RS02805
   MetaNetX MNXR3962

18. 3-isopropylmalate dehydratase (IPPMIa), EC 4.2.1.33
   3-Carboxy-2-hydroxy-4-methylpentanoate <-> 2-Isopropylmaleate + H2O  (cytosol)
   Genes: (VAHSUH02_RS02800 or WP_005384302.1) or (VAHSUH02_RS02795 or WP_105112042.1) or ((WP_105112042.1 or VAHSUH02_RS02795) and (WP_005384302.1 or VAHSUH02_RS02800))
   MetaNetX MNXR3134

19. 2-isopropylmalate hydratase (IPPMIb), EC 4.2.1.33
   2-Isopropylmaleate + H2O <-> 3-Carboxy-3-hydroxy-4-methylpentanoate  (cytosol)
   Genes: (WP_005384302.1 or VAHSUH02_RS02800) or (VAHSUH02_RS02795 or WP_105112042.1) or ((WP_005384302.1 or VAHSUH02_RS02800) and (VAHSUH02_RS02795 or WP_105112042.1))
   MetaNetX MNXR3133

20. ketol-acid reductoisomerase (2,3-dihydroxy-3-methylbutanoate) (KARA1), EC 1.1.1.86
   (R)-2,3-Dihydroxy-3-methylbutanoate + NADP+ <-> (S)-2-Acetolactate + H+ + NADPH  (cytosol)
   Genes: (WP_005380378.1 or VAHSUH02_RS02350) or (VAHSUH02_RS02350 or WP_005380378.1)
   MetaNetX MNXR69294

21. (S)-2-Acetolactate isomerase (ALACI), EC 5.4.99.3, 1.1.1.86
   (S)-2-Acetolactate <-> 2-Oxo-3-hydroxyisovalerate  (cytosol)
   Genes: VAHSUH02_RS02350 or WP_005380378.1
   MetaNetX MNXR74397

22. ketol-acid reductoisomerase (2,3-dihydroxy-3-methylbutanoate) (KARA3), EC 1.1.1.86
   (R)-2,3-Dihydroxy-3-methylbutanoate + NADP+ <-> 2-Oxo-3-hydroxyisovalerate + H+ + NADPH  (cytosol)
   Genes: (WP_005380378.1 or VAHSUH02_RS02350) or (WP_005380378.1 or VAHSUH02_RS02350)
   MetaNetX MNXR74267

23. Methylmalonyl Coenzyme A Decarboxylase (MMCD), EC 4.1.1.9
   H+ + (S)-methylmalonyl-CoA(5-) -> CO2 + Propanoyl-CoA  (cytosol)
   MetaNetX MNXR74464

24. (2R,3S)-2-methylmalyl-CoA hydro-lyase (2-methylfumaryl-CoA-forming) (MMCOAHL)
   L-erythro-3-Methylmalyl-CoA <-> H2O + H+ + Mesaconyl-CoA  (cytosol)
   Genes: WP_005382307.1

Genes: WP_005380378.1, VAHSUH02_RS02350, VAHSUH02_RS02790, O3598_RS08940, ilvN, WP_005382900.1, VAHSUH02_RS02340, VAHSUH02_RS08710, VAHSUH02_RS08715, VAHSUH02_RS02335, VAHSUH02_RS00650, WP_005382159.1, ilvD, VAHSUH02_RS02325, WP_038148914.1, VAHSUH02_RS04600, VAHSUH02_RS02805, WP_005384303.1, VAHSUH02_RS02800, WP_005384302.1, VAHSUH02_RS02795, WP_105112042.1, WP_005382307.1